EMBL GEMs Prevotella intermedia ATCC 25611 DSM 20706: Valine, leucine, and isoleucine metabolism
Organism: Prevotella intermedia ATCC 25611 DSM 20706
4 reactions and 2 genes.
The model file names no subsystems; reactions are grouped by the subsystem or pathway that their identifiers have in BiGG, VMH, KEGG or MetaCyc, so a group may be only a fragment of its pathway.

- 2-Oxoglutarate + L-Isoleucine <-> (S)-3-Methyl-2-oxopentanoate + L-Glutamate in the cytosol. Isoleucine transaminase (EC 2.6.1.42), encoded by BWX39_RS06735.
- 2-Oxoglutarate + L-Leucine <-> 4-Methyl-2-oxopentanoate + L-Glutamate in the cytosol. Leucine transaminase (EC 2.6.1.67), encoded by BWX39_RS06735.
- 2-Oxoglutarate + L-Valine <-> 3-Methyl-2-oxobutanoate + L-Glutamate in the cytosol. Valine transaminase (EC 2.6.1.6), encoded by BWX39_RS06735.
- L-Threonine -> 2-Oxobutanoate + Ammonium in the cytosol. L-threonine deaminase (EC 4.3.1.19), encoded by BWX39_RS10240.

Genes: BWX39_RS06735, BWX39_RS10240